coculture (iGEM-IISERP/Dry-Lab-2021): Transport, Inner Membrane (part 1 of 3)
Organism: Escherichia coli str. K-12 substr. MG1655
366 reactions and 299 genes.

1. Sucrose transport via PEP:Pyr  (periplasm)
   Phosphoenolpyruvate [cytosol] + Sucrose [periplasm] => Pyruvate [cytosol] + Sucrose 6-phosphate [cytosol]
   Genes: crr [b2417] and ptsH [b2415] and ptsI [b2416] and murP [b2429]

2. Pyruvate reversible transport via proton symport (periplasm)
   Pyruvate [periplasm] + H+ [periplasm] <=> H+ [cytosol] + Pyruvate [cytosol]

3. Taurine transport via ABC system (periplasm)
   ATP [cytosol] + H2O [cytosol] + Taurine [periplasm] => H+ [cytosol] + ADP [cytosol] + Phosphate [cytosol] + Taurine [cytosol]
   Genes: tauA [b0365] and tauC [b0367] and tauB [b0366]

4. Thymidine transport in via proton symport (periplasm)
   H+ [periplasm] + Thymidine [periplasm] => H+ [cytosol] + Thymidine [cytosol]
   Genes: nupG [b2964] or nupC [b2393]

5. Thymidine transport in via proton symport (periplasm)
   H+ [periplasm] + Thymidine [periplasm] <=> H+ [cytosol] + Thymidine [cytosol]
   Genes: xapB [b2406]

6. NMN transport via NMN glycohydrolase (periplasm)
   NMN [periplasm] + H2O [cytosol] => Alpha-D-Ribose 5-phosphate [cytosol] + H+ [cytosol] + Nicotinamide [cytosol]

7. 2-oxoglutarate reversible transport via symport (periplasm)
   H+ [periplasm] + 2-Oxoglutarate [periplasm] <=> 2-Oxoglutarate [cytosol] + H+ [cytosol]
   Genes: kgtP [b2587]

8. D-xylose transport in via proton symport (periplasm)
   H+ [periplasm] + D-Xylose [periplasm] => H+ [cytosol] + D-Xylose [cytosol]
   Genes: xylE [b4031]

9. Thiamine transport via ABC system (periplasm)
   ATP [cytosol] + H2O [cytosol] + Thiamin [periplasm] => H+ [cytosol] + ADP [cytosol] + Phosphate [cytosol] + Thiamin [cytosol]
   Genes: thiQ [b0066] and thiB [b0068] and thiP [b0067]

10. Trehalose transport via PEP:Pyr PTS (periplasm)
   Phosphoenolpyruvate [cytosol] + Trehalose [periplasm] => Alpha,alpha'-Trehalose 6-phosphate [cytosol] + Pyruvate [cytosol]
   Genes: crr [b2417] and treB [b4240] and ptsI [b2416] and ptsH [b2415]

11. Xanthine reversible transport (periplasm)
   Xanthine [periplasm] <=> Xanthine [cytosol]

12. Uridine transport in via proton symport (periplasm)
   Uridine [periplasm] + H+ [periplasm] => H+ [cytosol] + Uridine [cytosol]
   Genes: nupG [b2964] or nupC [b2393]

13. Uridine transport in via proton symport (periplasm)
   Uridine [periplasm] + H+ [periplasm] <=> H+ [cytosol] + Uridine [cytosol]
   Genes: xapB [b2406]

14. Xanthosine transport via proton symport (periplasm)
   H+ [periplasm] + Xanthosine [periplasm] <=> H+ [cytosol] + Xanthosine [cytosol]
   Genes: xapB [b2406]

15. D-xylose transport via ABC system (periplasm)
   ATP [cytosol] + D-Xylose [periplasm] + H2O [cytosol] => H+ [cytosol] + ADP [cytosol] + Phosphate [cytosol] + D-Xylose [cytosol]
   Genes: xylH [b3568] and xylF [b3566] and xylG [b3567]

16. L-xylulose transport in via proton symport (periplasm)
   H+ [periplasm] + L-Xylulose [periplasm] => H+ [cytosol] + L-Xylulose [cytosol]
   Genes: yiaM [b3577] and yiaN [b3578] and yiaO [b3579]

17. Cob(1)alamin transport via ABC system (periplasm)
   ATP [cytosol] + H2O [cytosol] + Cob(I)alamin [periplasm] => H+ [cytosol] + Cob(I)alamin [cytosol] + ADP [cytosol] + Phosphate [cytosol]
   Genes: btuD [b1709] and btuF [b0158] and btuC [b1711]

18. Acetoacetate transport via proton symport  (periplasm)
   H+ [periplasm] + Acetoacetate [periplasm] <=> H+ [cytosol] + Acetoacetate [cytosol]
   Genes: atoE [b2223]

19. N-Acetyl-D-glucosamine transport via PEP:Pyr PTS  (periplasm)
   Phosphoenolpyruvate [cytosol] + N-Acetyl-D-glucosamine [periplasm] => N-Acetyl-D-glucosamine 6-phosphate [cytosol] + Pyruvate [cytosol]
   Genes: (ptsI [b2416] and crr [b2417] and ptsH [b2415] and ptsG [b1101]) or (ptsH [b2415] and ptsI [b2416] and nagE [b0679])

20. N-acetyl-D-mannosamine transport via PTS  (periplasm)
   Phosphoenolpyruvate [cytosol] + N-Acetyl-D-mannosamine [periplasm] => N-Acetyl-D-mannosamine 6-phosphate [cytosol] + Pyruvate [cytosol]
   Genes: ptsH [b2415] and manY [b1818] and ptsI [b2416] and manX [b1817] and manZ [b1819]

21. N-acetylneuraminate proton symport (periplasm)
   N-Acetylneuraminate [periplasm] + H+ [periplasm] => H+ [cytosol] + N-Acetylneuraminate [cytosol]
   Genes: nanT [b3224]

22. M-diaminopimelic acid ABC transport (periplasm)
   ATP [cytosol] + Meso-2,6-Diaminoheptanedioate [periplasm] + H2O [cytosol] => H+ [cytosol] + ADP [cytosol] + Phosphate [cytosol] + Meso-2,6-Diaminoheptanedioate [cytosol]

23. Na+/Acetate symport (periplasm)
   Sodium [periplasm] + Acetate [periplasm] => Acetate [cytosol] + Sodium [cytosol]
   Genes: actP [b4067]

24. Acetate reversible transport via proton symport (periplasm)
   H+ [periplasm] + Acetate [periplasm] <=> Acetate [cytosol] + H+ [cytosol]
   Genes: satP [b0010]

25. Adenine transport via proton symport (reversible) (periplasm)
   H+ [periplasm] + Adenine [periplasm] <=> H+ [cytosol] + Adenine [cytosol]
   Genes: xanP [b3654] or adeP [b3714] or adeQ [b3664]

26. CO2 transporter via diffusion (periplasm)
   CO2 [periplasm] <=> CO2 [cytosol]
   Genes: none (spontaneous)

27. Dihydroxyacetone transport via facilitated diffusion (periplasm)
   Dihydroxyacetone [periplasm] <=> Dihydroxyacetone [cytosol]

28. Adenosine transport in via proton symport (periplasm)
   H+ [periplasm] + Adenosine [periplasm] => H+ [cytosol] + Adenosine [cytosol]
   Genes: nupG [b2964] or nupC [b2393]

29. Adenosine transport in via proton symport (periplasm)
   H+ [periplasm] + Adenosine [periplasm] <=> H+ [cytosol] + Adenosine [cytosol]
   Genes: xapB [b2406]

30. D-allose transport via ABC system (periplasm)
   D-Allose [periplasm] + ATP [cytosol] + H2O [cytosol] => H+ [cytosol] + D-Allose [cytosol] + ADP [cytosol] + Phosphate [cytosol]
   Genes: alsA [b4087] and alsB [b4088] and alsC [b4086]

31. Allantoin transport in via proton symport (periplasm)
   H+ [periplasm] + Allantoin [periplasm] <=> H+ [cytosol] + Allantoin [cytosol]
   Genes: allW [b0511]

32. L-ascorbate transport via PEP:Pyr PTS (periplasm)
   Phosphoenolpyruvate [cytosol] + L-Ascorbate [periplasm] => L-ascorbate-6-phosphate [cytosol] + Pyruvate [cytosol]
   Genes: ulaC [b4195] and ulaA [b4193] and ptsH [b2415] and ptsI [b2416] and ulaB [b4194]

33. L-asparagine reversible transport via proton symport (periplasm)
   H+ [periplasm] + L-Asparagine [periplasm] <=> H+ [cytosol] + L-Asparagine [cytosol]
   Genes: ansP [b1453]

34. L-aspartate transport via ABC system (periplasm)
   ATP [cytosol] + L-Aspartate [periplasm] + H2O [cytosol] => H+ [cytosol] + L-Aspartate [cytosol] + ADP [cytosol] + Phosphate [cytosol]
   Genes: gltJ [b0654] and gltL [b0652] and gltI [b0655] and gltK [b0653]

35. Succinate:aspartate antiporter (periplasm)
   L-Aspartate [periplasm] + Succinate [cytosol] <=> L-Aspartate [cytosol] + Succinate [periplasm]
   Genes: dcuA [b4138] or dcuB [b4123] or dcuC [b0621]

36. L-aspartate uptake via facillitated diffusion
   L-Aspartate [periplasm] <=> L-Aspartate [cytosol]
   Genes: dauA [b1206]

37. Succinate transport via proton symport (2 H) (periplasm)
   2 H+ [periplasm] + Succinate [periplasm] => 2 H+ [cytosol] + Succinate [cytosol]
   Genes: dctA [b3528] or satP [b0010]

38. Succinate:fumarate antiporter (periplasm)
   Fumarate [periplasm] + Succinate [cytosol] <=> Succinate [periplasm] + Fumarate [cytosol]
   Genes: dcuB [b4123] or dcuC [b0621] or dcuA [b4138]

39. Fumarate transport via diffusion in (periplasm)
   Fumarate [periplasm] <=> Fumarate [cytosol]
   Genes: dauA [b1206]

40. Tartrate/succinate antiporter (periplasm)
   L-tartrate [periplasm] + Succinate [cytosol] <=> L-tartrate [cytosol] + Succinate [periplasm]
   Genes: ttdT [b3063]

41. Succintate transport via proton symport (3 H) (periplasm)
   3 H+ [periplasm] + Succinate [periplasm] => 3 H+ [cytosol] + Succinate [cytosol]
   Genes: dcuB [b4123] or dcuA [b4138]

42. Citrate transport via succinate antiport (periplasm)
   Citrate [periplasm] + Succinate [cytosol] => Succinate [periplasm] + Citrate [cytosol]
   Genes: citT [b0612]

43. Citrate transport out via proton antiport (periplasm)
   H+ [periplasm] + Citrate [cytosol] => H+ [cytosol] + Citrate [periplasm]

44. Succinate:malate antiporter (periplasm)
   L-Malate [periplasm] + Succinate [cytosol] <=> Succinate [periplasm] + L-Malate [cytosol]
   Genes: dcuA [b4138] or dcuB [b4123] or dcuC [b0621]

45. L-malate transport out via proton antiport (periplasm)
   H+ [periplasm] + L-Malate [cytosol] => H+ [cytosol] + L-Malate [periplasm]

46. Malate transport via proton symport (2 H) (periplasm)
   2 H+ [periplasm] + L-Malate [periplasm] => 2 H+ [cytosol] + L-Malate [cytosol]
   Genes: dctA [b3528]

47. Malate transport via proton symport (3 H) (periplasm)
   3 H+ [periplasm] + L-Malate [periplasm] => 3 H+ [cytosol] + L-Malate [cytosol]
   Genes: dcuB [b4123] or dcuA [b4138]

48. Succinate:D-tartrate antiporter (periplasm)
   Succinate [cytosol] + D-tartrate [periplasm] <=> Succinate [periplasm] + D-tartrate [cytosol]
   Genes: dcuB [b4123]

49. Succinate transport via diffusion in (periplasm)
   Succinate [periplasm] <=> Succinate [cytosol]
   Genes: dauA [b1206]

50. L-aspartate transport in via proton symport (periplasm)
   H+ [periplasm] + L-Aspartate [periplasm] => H+ [cytosol] + L-Aspartate [cytosol]
   Genes: gltP [b4077]

51. Guanine transport via diffusion (periplasm)
   Guanine [periplasm] <=> Guanine [cytosol]
   Genes: ghxQ [b4464] or ghxP [b4064]

52. Aspartate transport via proton symport (2 H) (periplasm)
   2 H+ [periplasm] + L-Aspartate [periplasm] => 2 H+ [cytosol] + L-Aspartate [cytosol]
   Genes: dctA [b3528]

53. Hypoxanthine transport (periplasm)
   Hypoxanthine [periplasm] <=> Hypoxanthine [cytosol]
   Genes: ghxP [b4064] or ghxQ [b4464]

54. Nicotinic acid uptake (periplasm)
   Nicotinate [periplasm] => Nicotinate [cytosol]

55. L-asparate transport via proton symport (3 H) (periplasm)
   3 H+ [periplasm] + L-Aspartate [periplasm] => 3 H+ [cytosol] + L-Aspartate [cytosol]
   Genes: dcuA [b4138] or dcuB [b4123]

56. Carnitine/butyrobetaine antiporter (periplasm)
   Gamma-butyrobetaine [cytosol] + L-Carnitine [periplasm] => Gamma-butyrobetaine [periplasm] + L-Carnitine [cytosol]
   Genes: caiT [b0040]

57. L-carnitine outward transport (H+ antiport)
   H+ [periplasm] + L-Carnitine [periplasm] <=> H+ [cytosol] + L-Carnitine [cytosol]
   Genes: proP [b4111]

58. Deoxyguanosine transport in via proton symport (periplasm)
   H+ [periplasm] + Deoxyguanosine [periplasm] => H+ [cytosol] + Deoxyguanosine [cytosol]
   Genes: nupG [b2964]

59. Deoxyinosine transport in via proton symport (periplasm)
   Deoxyinosine [periplasm] + H+ [periplasm] => H+ [cytosol] + Deoxyinosine [cytosol]
   Genes: nupG [b2964]

60. Deoxyuridine transport in via proton symport (periplasm)
   H+ [periplasm] + Deoxyuridine [periplasm] => Deoxyuridine [cytosol] + H+ [cytosol]
   Genes: nupC [b2393] or nupG [b2964]

61. D-fructose transport via PEP:Pyr PTS (periplasm)
   Phosphoenolpyruvate [cytosol] + D-Fructose [periplasm] => D-Fructose 1-phosphate [cytosol] + Pyruvate [cytosol]
   Genes: ptsH [b2415] and fruA [b2167] and fruB [b2169] and ptsI [b2416]

62. L-fucose transport via proton symport (periplasm)
   H+ [periplasm] + L-Fucose [periplasm] <=> H+ [cytosol] + L-Fucose [cytosol]
   Genes: fucP [b2801]

63. D-galactarte transport via proton symport, reversible (periplasm)
   H+ [periplasm] + D-Galactarate [periplasm] <=> H+ [cytosol] + D-Galactarate [cytosol]
   Genes: gudP [b2789] or garP [b3127]

64. D-galactose transport in via proton symport (periplasm)
   H+ [periplasm] + D-Galactose [periplasm] => H+ [cytosol] + D-Galactose [cytosol]
   Genes: galP [b2943]

65. Fumarate transport via proton symport (2 H) (periplasm)
   Fumarate [periplasm] + 2 H+ [periplasm] => 2 H+ [cytosol] + Fumarate [cytosol]
   Genes: dctA [b3528]

66. Fumarate transport via proton symport (3 H) (periplasm)
   Fumarate [periplasm] + 3 H+ [periplasm] => 3 H+ [cytosol] + Fumarate [cytosol]
   Genes: dcuA [b4138] or dcuB [b4123] or dcuC [b0621]

67. Cytosine transport in via proton symport (periplasm)
   H+ [periplasm] + Cytosine [periplasm] => H+ [cytosol] + Cytosine [cytosol]
   Genes: codB [b0336]

68. Cyanate transport via proton symport (periplasm)
   H+ [periplasm] + Cyanate [periplasm] => H+ [cytosol] + Cyanate [cytosol]
   Genes: cynX [b0341]

69. D-sorbitol transport via PEP:Pyr PTS (periplasm)
   Phosphoenolpyruvate [cytosol] + D-Sorbitol [periplasm] => D-Sorbitol 6-phosphate [cytosol] + Pyruvate [cytosol]
   Genes: ptsI [b2416] and srlB [b2704] and srlE [b2703] and srlA [b2702] and ptsH [b2415]

70. Cytidine transport in via proton symport (periplasm)
   H+ [periplasm] + Cytidine [periplasm] => H+ [cytosol] + Cytidine [cytosol]
   Genes: nupC [b2393] or nupG [b2964]

71. Cytidine transport in via proton symport (periplasm)
   H+ [periplasm] + Cytidine [periplasm] <=> H+ [cytosol] + Cytidine [cytosol]
   Genes: xapB [b2406]

72. Deoxyadenosine transport in via proton symport (periplasm)
   H+ [periplasm] + Deoxyadenosine [periplasm] => H+ [cytosol] + Deoxyadenosine [cytosol]
   Genes: nupC [b2393] or nupG [b2964]

73. Deoxycytidine transport in via proton symport (periplasm)
   Deoxycytidine [periplasm] + H+ [periplasm] => H+ [cytosol] + Deoxycytidine [cytosol]
   Genes: nupC [b2393] or nupG [b2964]

74. Acetaldehyde reversible transport (periplasm)
   Acetaldehyde [periplasm] <=> Acetaldehyde [cytosol]
   Genes: none (spontaneous)

75. 2-dehydro-3-deoxy-D-gluconate transport via proton symport, reversible (periplasm)
   H+ [periplasm] + 2-Dehydro-3-deoxy-D-gluconate [periplasm] <=> 2-Dehydro-3-deoxy-D-gluconate [cytosol] + H+ [cytosol]
   Genes: kdgT [b3909]

76. Butanesulfonate transport via ABC system (periplasm)
   ATP [cytosol] + Butanesulfonate [periplasm] + H2O [cytosol] => H+ [cytosol] + ADP [cytosol] + Phosphate [cytosol] + Butanesulfonate [cytosol]
   Genes: (ssuC [b0934] and ssuB [b0933] and ssuA [b0936]) or (tauB [b0366] and tauA [b0365] and tauC [b0367])

77. Ethanesulfonate transport via ABC system (periplasm)
   ATP [cytosol] + H2O [cytosol] + Ethanesulfonate [periplasm] => H+ [cytosol] + ADP [cytosol] + Phosphate [cytosol] + Ethanesulfonate [cytosol]
   Genes: ssuC [b0934] and ssuB [b0933] and ssuA [b0936]

78. Butyrate transport via proton symport, reversible (periplasm)
   H+ [periplasm] + Butyrate (n-C4:0) [periplasm] <=> H+ [cytosol] + Butyrate (n-C4:0) [cytosol]
   Genes: atoE [b2223]

79. Enterochelin transport (secretion)
   H+ [periplasm] + Enterochelin [cytosol] => H+ [cytosol] + Enterochelin [periplasm]
   Genes: entS [b0591]

80. Putrescine transport in via proton symport
   Putrescine [periplasm] + H+ [periplasm] => H+ [cytosol] + Putrescine [cytosol]
   Genes: potE [b0692] or puuP [b1296] or plaP [b2014]

81. Putrescine/ornithine antiporter (periplasm)
   Putrescine [periplasm] + Ornithine [cytosol] <=> Ornithine [periplasm] + Putrescine [cytosol]
   Genes: potE [b0692]

82. Ornithine transport via ABC system (periplasm)
   ATP [cytosol] + Ornithine [periplasm] + H2O [cytosol] => H+ [cytosol] + ADP [cytosol] + Phosphate [cytosol] + Ornithine [cytosol]
   Genes: hisM [b2307] and hisQ [b2308] and hisP [b2306] and argT [b2310]

83. Arginine/ornithine antiporter (periplasm)
   Ornithine [cytosol] + L-Arginine [periplasm] <=> L-Arginine [cytosol] + Ornithine [periplasm]
   Genes: ydgI [b1605]

84. Arginine/agmatine antiport (periplasm)
   Agmatine [cytosol] + L-Arginine [periplasm] <=> L-Arginine [cytosol] + Agmatine [periplasm]
   Genes: adiC [b4115]

85. L-arginine transport out via proton antiport (cytoplasm to periplasm)
   L-Arginine [cytosol] + H+ [periplasm] => H+ [cytosol] + L-Arginine [periplasm]
   Genes: argO [b2923]

86. L-arginine transport via ABC system (periplasm)
   ATP [cytosol] + H2O [cytosol] + L-Arginine [periplasm] => H+ [cytosol] + L-Arginine [cytosol] + ADP [cytosol] + Phosphate [cytosol]
   Genes: (hisQ [b2308] and hisP [b2306] and argT [b2310] and hisM [b2307]) or (artP [b0864] and artJ [b0860] and artI [b0863] and artQ [b0862] and artM [b0861])

87. Sulfoacetate transport via ABC system (periplasm)
   ATP [cytosol] + Sulfoacetate [periplasm] + H2O [cytosol] => H+ [cytosol] + Sulfoacetate [cytosol] + ADP [cytosol] + Phosphate [cytosol]
   Genes: ssuC [b0934] and ssuB [b0933] and ssuA [b0936]

88. Protoheme transport via ABC system (periplasm)
   ATP [cytosol] + H2O [cytosol] + Protoheme [cytosol] => H+ [cytosol] + Protoheme [periplasm] + ADP [cytosol] + Phosphate [cytosol]
   Genes: ccmD [b2198] and ccmC [b2199] and ccmE [b2197] and ccmB [b2200] and ccmA [b2201]

89. L-methionine S-oxide transport via ABC system (periplasm)
   ATP [cytosol] + L-Methionine Sulfoxide [periplasm] + H2O [cytosol] => H+ [cytosol] + ADP [cytosol] + Phosphate [cytosol] + L-Methionine Sulfoxide [cytosol]

90. Cronobetaine outward transport (H+ antiport)
   Crotonobetaine [periplasm] + H+ [periplasm] <=> H+ [cytosol] + Crotonobetaine [cytosol]
   Genes: proP [b4111]

91. Phenylacetaldehyde reversible transport via proton symport (periplasm)
   H+ [periplasm] + Phenylacetaldehyde [periplasm] <=> H+ [cytosol] + Phenylacetaldehyde [cytosol]

92. Lipoate transport via proton symport (periplasm)
   H+ [periplasm] + Lipoate [periplasm] => H+ [cytosol] + Lipoate [cytosol]

93. Isethionate transport via ABC system (periplasm)
   Isethionic acid [periplasm] + ATP [cytosol] + H2O [cytosol] => H+ [cytosol] + ADP [cytosol] + Phosphate [cytosol] + Isethionic acid [cytosol]
   Genes: (tauA [b0365] and tauB [b0366] and tauC [b0367]) or (ssuB [b0933] and ssuC [b0934] and ssuA [b0936])

94. Na+/myo-inositol symporter (periplasm)
   Sodium [periplasm] + Myo-Inositol [periplasm] => Myo-Inositol [cytosol] + Sodium [cytosol]
   Genes: yidK [b3679]

95. L-methionine R-oxide transport via ABC system (periplasm)
   ATP [cytosol] + L-methionine-R-sulfoxide [periplasm] + H2O [cytosol] => H+ [cytosol] + ADP [cytosol] + Phosphate [cytosol] + L-methionine-R-sulfoxide [cytosol]

96. Methanesulfonate transport via ABC system (periplasm)
   ATP [cytosol] + H2O [cytosol] + Methanesulfonate [periplasm] => H+ [cytosol] + ADP [cytosol] + Phosphate [cytosol] + Methanesulfonate [cytosol]
   Genes: ssuB [b0933] and ssuA [b0936] and ssuC [b0934]

97. Formaldehyde transport via diffusion (periplasm)
   Formaldehyde [periplasm] <=> Formaldehyde [cytosol]
   Genes: none (spontaneous)

98. Shikimate transport in via proton symport (periplasm)
   H+ [periplasm] + Shikimate [periplasm] => H+ [cytosol] + Shikimate [cytosol]
   Genes: shiA [b1981]

99. L-lactate reversible transport via proton symport (periplasm)
   H+ [periplasm] + L-Lactate [periplasm] <=> H+ [cytosol] + L-Lactate [cytosol]
   Genes: lldP [b3603] or glcA [b2975]

100. Maltose transport via ABC system (periplasm)
   Maltose [periplasm] + ATP [cytosol] + H2O [cytosol] => H+ [cytosol] + Maltose [cytosol] + ADP [cytosol] + Phosphate [cytosol]
   Genes: malF [b4033] and malK [b4035] and malG [b4032] and malE [b4034]

101. Maltohexaose transport via ABC system (periplasm)
   ATP [cytosol] + H2O [cytosol] + Maltohexaose [periplasm] => H+ [cytosol] + ADP [cytosol] + Phosphate [cytosol] + Maltohexaose [cytosol]
   Genes: malE [b4034] and malG [b4032] and malF [b4033] and malK [b4035]

102. Maltopentaose transport via ABC system (periplasm)
   ATP [cytosol] + H2O [cytosol] + Maltopentaose [periplasm] => H+ [cytosol] + ADP [cytosol] + Phosphate [cytosol] + Maltopentaose [cytosol]
   Genes: malK [b4035] and malG [b4032] and malF [b4033] and malE [b4034]

103. Maltotriose transport via ABC system (periplasm)
   ATP [cytosol] + Maltotriose [periplasm] + H2O [cytosol] => H+ [cytosol] + ADP [cytosol] + Phosphate [cytosol] + Maltotriose [cytosol]
   Genes: malE [b4034] and malK [b4035] and malF [b4033] and malG [b4032]

104. Maltotetraose transport via ABC system (periplasm)
   Maltotetraose [periplasm] + ATP [cytosol] + H2O [cytosol] => H+ [cytosol] + ADP [cytosol] + Phosphate [cytosol] + Maltotetraose [cytosol]
   Genes: malF [b4033] and malG [b4032] and malE [b4034] and malK [b4035]

105. Mannose-6-phosphate transport via phosphate antiport (periplasm)
   D-Mannose 6-phosphate [periplasm] + 2 Phosphate [cytosol] => D-Mannose 6-phosphate [cytosol] + 2 Phosphate [periplasm]
   Genes: uhpT [b3666]

106. Coprogen transport via ABC system (periplasm)
   ATP [cytosol] + H2O [cytosol] + Coprogen [periplasm] => H+ [cytosol] + ADP [cytosol] + Phosphate [cytosol] + Coprogen [cytosol]
   Genes: fhuC [b0151] and fhuB [b0153] and fhuD [b0152]

107. 2-O-alpha-mannosyl-D-glycerate transport via PEP:Pyr PTS (periplasm)
   Phosphoenolpyruvate [cytosol] + 2(alpha-D-Mannosyl)-D-glycerate [periplasm] => 2(alpha-D-Mannosyl-6-phosphate)-D-glycerate [cytosol] + Pyruvate [cytosol]
   Genes: ptsH [b2415] and mngA [b0731] and ptsI [b2416]

108. Cobinamide transport via ABC system (uptake, periplasm)
   Cobinamide [periplasm] + ATP [cytosol] + H2O [cytosol] => H+ [cytosol] + ADP [cytosol] + Phosphate [cytosol] + Cobinamide [cytosol]
   Genes: btuC [b1711] and btuF [b0158] and btuD [b1709]

109. L-rhamnose transport via proton symport (periplasm)
   H+ [periplasm] + L-Rhamnose [periplasm] => H+ [cytosol] + L-Rhamnose [cytosol]
   Genes: rhaT [b3907]

110. Mannitol transport via PEP:Pyr PTS (periplasm)
   Phosphoenolpyruvate [cytosol] + D-Mannitol [periplasm] => D-Mannitol 1-phosphate [cytosol] + Pyruvate [cytosol]
   Genes: (ptsH [b2415] and mtlA [b3599] and ptsI [b2416]) or (ptsH [b2415] and cmtB [b2934] and cmtA [b2933] and ptsI [b2416]) or (ptsH [b2415] and srlB [b2704] and srlA [b2702] and srlE [b2703] and ptsI [b2416])

111. NMN permease (periplasm)
   NMN [periplasm] => NMN [cytosol]
   Genes: pnuC [b0751]

112. Pantothenate sodium symporter (periplasm)
   (R)-Pantothenate [periplasm] + Sodium [periplasm] => (R)-Pantothenate [cytosol] + Sodium [cytosol]
   Genes: panF [b3258]

113. D-methionine transport via ABC system (periplasm)
   ATP [cytosol] + H2O [cytosol] + D-Methionine [periplasm] => H+ [cytosol] + D-Methionine [cytosol] + ADP [cytosol] + Phosphate [cytosol]
   Genes: metI [b0198] and metN [b0199] and metQ [b0197]

114. L-idonate transport via proton symport, reversible (periplasm)
   H+ [periplasm] + L-Idonate [periplasm] <=> H+ [cytosol] + L-Idonate [cytosol]
   Genes: idnT [b4265]

115. L-proline transport via ABC system (periplasm)
   ATP [cytosol] + L-Proline [periplasm] + H2O [cytosol] => H+ [cytosol] + ADP [cytosol] + Phosphate [cytosol] + L-Proline [cytosol]
   Genes: proV [b2677] and proW [b2678] and proX [b2679]

116. L-proline reversible transport via proton symport (periplasm)
   H+ [periplasm] + L-Proline [periplasm] <=> H+ [cytosol] + L-Proline [cytosol]
   Genes: proP [b4111] or proY [b0402]

117. Na+/Proline-L symporter (periplasm)
   Sodium [periplasm] + L-Proline [periplasm] => L-Proline [cytosol] + Sodium [cytosol]
   Genes: putP [b1015]

118. Putrescine transport via ABC system (periplasm)
   Putrescine [periplasm] + ATP [cytosol] + H2O [cytosol] => H+ [cytosol] + ADP [cytosol] + Phosphate [cytosol] + Putrescine [cytosol]
   Genes: (potF [b0854] and potG [b0855] and potI [b0857] and potH [b0856]) or (ydcS [b1440] and ydcU [b1442] and ydcT [b1441] and ydcV [b1443]) or (potB [b1125] and potA [b1126] and potC [b1124] and potD [b1123])

119. L-Lyxose transport via proton symport (periplasm)
   H+ [periplasm] + L-Lyxose [periplasm] => L-Lyxose [cytosol] + H+ [cytosol]
   Genes: rhaT [b3907]

120. Adenosylcobalamin transport via ABC system (periplasm)
   ATP [cytosol] + Adenosylcobalamin [periplasm] + H2O [cytosol] => Adenosylcobalamin [cytosol] + H+ [cytosol] + ADP [cytosol] + Phosphate [cytosol]
   Genes: btuD [b1709] and btuF [b0158] and btuC [b1711]

121. L-carnitine transport via ABC system (periplasm)
   ATP [cytosol] + L-Carnitine [periplasm] + H2O [cytosol] => H+ [cytosol] + ADP [cytosol] + Phosphate [cytosol] + L-Carnitine [cytosol]
   Genes: proX [b2679] and proV [b2677] and proW [b2678]

122. Crotonobetaine transport via ABC system (periplasm)
   Crotonobetaine [periplasm] + ATP [cytosol] + H2O [cytosol] => H+ [cytosol] + Crotonobetaine [cytosol] + ADP [cytosol] + Phosphate [cytosol]
   Genes: proW [b2678] and proV [b2677] and proX [b2679]

123. D-fructuronate transport via proton symport, reversible (periplasm)
   H+ [periplasm] + D-Fructuronate [periplasm] <=> H+ [cytosol] + D-Fructuronate [cytosol]
   Genes: gntP [b4321]

124. D-ribose transport via ABC system (periplasm)
   ATP [cytosol] + D-Ribose [periplasm] + H2O [cytosol] => H+ [cytosol] + D-Ribose [cytosol] + ADP [cytosol] + Phosphate [cytosol]
   Genes: (ytfT [b4230] and ytfQ [b4227] and ytfR [b4485] and yjfF [b4231]) or (rbsC [b3750] and rbsB [b3751] and rbsA [b3749] and rbsD [b3748]) or (alsB [b4088] and alsC [b4086] and alsA [b4087])

125. D-glycerate transport via proton symport, reversible (periplasm)
   H+ [periplasm] + (R)-Glycerate [periplasm] <=> H+ [cytosol] + (R)-Glycerate [cytosol]
   Genes: garP [b3127] or gudP [b2789]

126. Glycerol-3-phosphate : phosphate antiporter (periplasm)
   Phosphate [cytosol] + Glycerol 3-phosphate [periplasm] => Glycerol 3-phosphate [cytosol] + Phosphate [periplasm]
   Genes: glpT [b2240]

127. S-methylmethionine permease (periplasm)
   H+ [periplasm] + S-Methyl-L-methionine [periplasm] => H+ [cytosol] + S-Methyl-L-methionine [cytosol]
   Genes: mmuP [b0260]

128. Glycolate transport via sodium symport (periplasm)
   Sodium [periplasm] + Glycolate [periplasm] => Glycolate [cytosol] + Sodium [cytosol]
   Genes: actP [b4067]

129. Glycolate transport via proton symport, reversible (periplasm)
   H+ [periplasm] + Glycolate [periplasm] <=> H+ [cytosol] + Glycolate [cytosol]
   Genes: lldP [b3603] or glcA [b2975]